One subsystem of AGORA2 Blautia torques ERR1203966, a genome-scale metabolic model of Blautia torques ERR1203966, version 2.01: 19 reactions and 11 genes.

reaction | equation | compartment | EC | gene rule | PMID
(R)-2,3-Dihydroxy-3-methylpentanoate:NADP+ oxidoreductase | (R)-2,3-Dihydroxy-3-methylpentanoate + NADP+ <-> (R)-3-Hydroxy-3-methyl-2-oxopentanoate + H+ + NADPH | cytosol | 1.1.1.86 | ERR1203966.contigs.RAST.CDS.2828 | -
(S)-2-Aceto-2-hydroxybutanoate isomerase | (S)-2-Aceto-2-hydroxybutanoate <-> (R)-3-Hydroxy-3-methyl-2-oxopentanoate | cytosol | 1.1.1.86, 5.4.99.3 | ERR1203966.contigs.RAST.CDS.2828 | -
dihydroxy-acid dehydratase (2,3-dihydroxy-3-methylbutanoate) | (R)-2,3-Dihydroxy-3-methylbutanoate -> 3-methyl-2-oxobutanoate + H2O | cytosol | 4.2.1.9 | ERR1203966.contigs.RAST.CDS.983 | -
3-methyl-2-oxobutanoate synthase | 3-Carboxy-3-hydroxy-4-methylpentanoate + CoA + H+ <-> 3-methyl-2-oxobutanoate + Acetyl-CoA + H2O | cytosol | 2.3.3.13, 4.1.3.12 | ERR1203966.contigs.RAST.CDS.562 | -
Valine Transaminase | 2-Oxoglutarate + L-valine <-> 3-methyl-2-oxobutanoate + L-glutamate | cytosol | 2.6.1.42, 2.6.1.6 | ERR1203966.contigs.RAST.CDS.1869 | -
Isoleucine Transaminase | 2-Oxoglutarate + L-isoleucine <-> 3-methyl-2-oxopentanoate + L-glutamate | cytosol | 2.6.1.42 | ERR1203966.contigs.RAST.CDS.1869 | -
2-oxoisovalerate dehydrogenase (acylating; 3-methyl-2-oxopentanoate) | 3-methyl-2-oxopentanoate + CoA + NAD+ -> 2-methylbutanoyl-CoA(4-) + CO2 + NADH | cytosol | 1.2.1.25 | - | -
Leucine Transaminase | 2-Oxoglutarate + L-leucine <-> 4-methyl-2-oxopentanoate + L-glutamate | cytosol | 2.6.1.42, 2.6.1.6, 2.6.1.67 | ERR1203966.contigs.RAST.CDS.1869 | -
2-oxoisovalerate dehydrogenase (acylating; 4-methyl-2-oxopentaoate) | 4-methyl-2-oxopentanoate + CoA + NAD+ <-> CO2 + Isovaleryl-CoA + NADH | cytosol | 1.2.1.25 | - | -
Dihydroxy-acid dehydratase (2,3-dihydroxy-3-methylpentanoate) | (R)-2,3-Dihydroxy-3-methylpentanoate -> 3-methyl-2-oxopentanoate + H2O | cytosol | 4.2.1.9 | ERR1203966.contigs.RAST.CDS.983 | -
3-isopropylmalate dehydrogenase (EC 1.1.1.85) | 3-Carboxy-2-hydroxy-4-methylpentanoate + NAD+ <-> 3-Carboxy-4-methyl-2-oxopentanoate + H+ + NADH | cytosol | 1.1.1.85 | ERR1203966.contigs.RAST.CDS.984 | -
3-isopropylmalate dehydratase | 3-Carboxy-2-hydroxy-4-methylpentanoate <-> 2-Isopropylmaleate + H2O | cytosol | 4.2.1.33 | ERR1203966.contigs.RAST.CDS.1073 or ERR1203966.contigs.RAST.CDS.1074 or (ERR1203966.contigs.RAST.CDS.1074 and ERR1203966.contigs.RAST.CDS.1073) | -
2-isopropylmalate hydratase | 2-Isopropylmaleate + H2O <-> 3-Carboxy-3-hydroxy-4-methylpentanoate | cytosol | 4.2.1.33 | ERR1203966.contigs.RAST.CDS.1073 or ERR1203966.contigs.RAST.CDS.1074 or (ERR1203966.contigs.RAST.CDS.1073 and ERR1203966.contigs.RAST.CDS.1074) | -
ketol-acid reductoisomerase (2,3-dihydroxy-3-methylbutanoate) | (R)-2,3-Dihydroxy-3-methylbutanoate + NADP+ <-> (S)-2-Acetolactate + H+ + NADPH | cytosol | 1.1.1.86 | ERR1203966.contigs.RAST.CDS.2828 | -
2-Acetolactate pyruvate-lyase (carboxylating) | (S)-2-Acetolactate + Thiamine diphosphate <-> Hydroxy ethyl Thiamin diphosphate + Pyruvate | cytosol | 2.2.1.6 | (ERR1203966.contigs.RAST.CDS.2829 or ERR1203966.contigs.RAST.CDS.605) and (ERR1203966.contigs.RAST.CDS.982 or ERR1203966.contigs.RAST.CDS.604) | -
(S)-2-Aceto-2-hydroxybutanoate pyruvate-lyase (carboxylating) | 2-Oxobutanoate + Hydroxy ethyl Thiamin diphosphate <-> (S)-2-Aceto-2-hydroxybutanoate + Thiamine diphosphate | cytosol | 2.2.1.6 | (ERR1203966.contigs.RAST.CDS.604 or ERR1203966.contigs.RAST.CDS.982) and (ERR1203966.contigs.RAST.CDS.605 or ERR1203966.contigs.RAST.CDS.2829) | -
pyruvatethiamin diphosphate acetaldehydetransferase | H+ + Pyruvate + Thiamine diphosphate -> CO2 + Hydroxy ethyl Thiamin diphosphate | cytosol | 2.2.1.6 | (ERR1203966.contigs.RAST.CDS.605 or ERR1203966.contigs.RAST.CDS.2829) and (ERR1203966.contigs.RAST.CDS.604 or ERR1203966.contigs.RAST.CDS.982) | -
(S)-2-Acetolactate isomerase | (S)-2-Acetolactate <-> 2-Oxo-3-hydroxyisovalerate | cytosol | 5.4.99.3, 1.1.1.86 | ERR1203966.contigs.RAST.CDS.2828 | -
ketol-acid reductoisomerase (2,3-dihydroxy-3-methylbutanoate) | (R)-2,3-Dihydroxy-3-methylbutanoate + NADP+ <-> 2-Oxo-3-hydroxyisovalerate + H+ + NADPH | cytosol | 1.1.1.86 | ERR1203966.contigs.RAST.CDS.2828 | -

Genes: ERR1203966.contigs.RAST.CDS.2828, ERR1203966.contigs.RAST.CDS.562, ERR1203966.contigs.RAST.CDS.604, ERR1203966.contigs.RAST.CDS.982, ERR1203966.contigs.RAST.CDS.605, ERR1203966.contigs.RAST.CDS.2829, ERR1203966.contigs.RAST.CDS.983, ERR1203966.contigs.RAST.CDS.1869, ERR1203966.contigs.RAST.CDS.984, ERR1203966.contigs.RAST.CDS.1073, ERR1203966.contigs.RAST.CDS.1074

Subsystem: Valine, leucine, and isoleucine metabolism